ecModel_batch (Yeast-Species-GEMs, ec_yHMPu5000034710_Kluyveromyces_dobzhanskii_GEM), a genome-scale metabolic model of an organism that the file does not name: subsystems with one or two reactions

Cell cycle - yeast
1. acid phosphatase (secreted) (r_0116), EC 3.1.3.2
   FMN + H2O → phosphate + riboflavin  (extracellular)
   Genes: PHO5 [YBR093C] or PHO11 [YAR071W] or PHO3 [YBR092C] or PHO12 [YHR215W]

Atrazine degradation
1. urea carboxylase (r_1075), EC 3.5.1.54, 6.3.4.6
   ATP + bicarbonate + urea → ADP + H+ + phosphate + urea-1-carboxylic acid  (cytoplasm)
   Genes: DUR1,2 [A0A0A8L658_9SACH]
2. allophanate hydrolase (r_0191), EC 3.5.1.54, 6.3.4.6
   3 H+ + H2O + urea-1-carboxylic acid → 2 ammonium + 2 CO2  (cytoplasm)
   Genes: DUR1,2 [A0A0A8L658_9SACH]

Various types of N-glycan biosynthesis
1. alpha 1,2-mannosyltransferase (r_0192), EC 2.4.1.-
   beta-D-mannosyldiacetylchitobiosyldiphosphodolichol + GDP-alpha-D-mannose → alpha-D-mannosyl-beta-D-mannosyldiacetylchitobiosyldiphosphodolichol + GDP + H+  (Golgi)
   Genes: KTR3 [A0A0A8LAI4_9SACH] or KRE2 [A0A0A8L536_9SACH] or YUR1 [A0A0A8LB73_9SACH] or KTR2 [YKR061W] or KTR5 [A0A0A8L6Q2_9SACH] or KTR1 [A0A0A8LB77_9SACH]
2. beta-1,4 mannosyltransferase (r_0228), EC 2.4.1.142
   GDP-alpha-D-mannose + N,N'-diacetylchitobiosyldiphosphodolichol → beta-D-mannosyldiacetylchitobiosyldiphosphodolichol + GDP  (cytoplasm)
   Genes: ALG1 [A0A0A8L097_9SACH]

Other types of O-glycan biosynthesis
1. alpha 1,2-mannosyltransferase (r_0192), EC 2.4.1.-
   beta-D-mannosyldiacetylchitobiosyldiphosphodolichol + GDP-alpha-D-mannose → alpha-D-mannosyl-beta-D-mannosyldiacetylchitobiosyldiphosphodolichol + GDP + H+  (Golgi)
   Genes: KTR3 [A0A0A8LAI4_9SACH] or KRE2 [A0A0A8L536_9SACH] or YUR1 [A0A0A8LB73_9SACH] or KTR2 [YKR061W] or KTR5 [A0A0A8L6Q2_9SACH] or KTR1 [A0A0A8LB77_9SACH]
2. dolichyl-phosphate-mannose--protein mannosyltransferase (r_0362), EC 2.4.1.109
   dolichyl D-mannosyl phosphate → dolichyl phosphate + H+ + mannan  (endoplasmic reticulum)
   Genes: (PMT2 [YAL023C] and PMT1 [A0A0A8L7D6_9SACH]) or PMT5 [YDL093W] or PMT4 [A0A0A8L230_9SACH] or PMT3 [YOR321W]

Mannose type O-glycan biosynthesis
1. dolichyl-phosphate-mannose--protein mannosyltransferase (r_0362), EC 2.4.1.109
   dolichyl D-mannosyl phosphate → dolichyl phosphate + H+ + mannan  (endoplasmic reticulum)
   Genes: (PMT2 [YAL023C] and PMT1 [A0A0A8L7D6_9SACH]) or PMT5 [YDL093W] or PMT4 [A0A0A8L230_9SACH] or PMT3 [YOR321W]

Carbapenem biosynthesis
1. glutamate 5-kinase (r_0468), EC 2.7.2.11
   ATP + L-glutamate → ADP + L-gamma-glutamyl phosphate  (cytoplasm)
   Genes: PRO1 [A0A0A8L2B4_9SACH]
2. glutamate-5-semialdehyde dehydrogenase (r_0473), EC 1.2.1.41
   H+ + L-gamma-glutamyl phosphate + NADPH → L-glutamic 5-semialdehyde + NADP(+) + phosphate  (cytoplasm)
   Genes: PRO2 [A0A0A8LAR8_9SACH]

Taurine and hypotaurine metabolism
1. glutamate decarboxylase (No1) (r_0469No1)
   H+ + L-glutamate + 3.6075e-05 prot_A0A0A8L005 → CO2 + gamma-aminobutyrate  (cytoplasm)
   Genes: GAD1 [A0A0A8L005_9SACH]
2. glutamate dehydrogenase (NAD) (No1) (r_0470No1)
   H2O + L-glutamate + NAD + 1.1574e-05 prot_A0A0A8L3M7 → 2-oxoglutarate + ammonium + H+ + NADH  (cytoplasm)
   Genes: GDH2 [A0A0A8L3M7_9SACH]